salicin biosynthesis in an organism or community that the file does not name
Subsystem of output (mishakula-group/BioEMMA_article), a genome-scale metabolic model of an organism or community that the file does not name. It holds 8 reactions and 10 genes.

reaction | equation | compartment | EC | gene rule | PMID
rxn00957_c0: 4-hydroxybenzaldehyde:NAD+ oxidoreductase | H2O + NAD + p-Hydroxybenzaldehyde ⇌ 2 H+ + NADH + 4-Hydroxybenzoate | cytosol | 1.2.1.64 | GJPNBCKF_00715 or GJPNBCKF_02933 or GJPNBCKF_03039 or GJPNBCKF_03333 or GJPNBCKF_03409 or GJPNBCKF_03979 or GJPNBCKF_04011 or GJPNBCKF_04182 | -
rxn01032_c0: Benzaldehyde:NAD+ oxidoreductase | H2O + NAD + Benzaldehyde ⇌ 2 H+ + NADH + Benzoate | cytosol | 1.2.1.29 | GJPNBCKF_00715 or GJPNBCKF_02933 or GJPNBCKF_03039 or GJPNBCKF_03333 or GJPNBCKF_03409 or GJPNBCKF_03979 or GJPNBCKF_04011 or GJPNBCKF_04182 | -
rxn01902_c0: Phenylethylalcohol:NAD+ oxidoreductase | NAD + 2-phenylethanol ⇌ H+ + NADH + alpha-Tolualdehyde | cytosol | 1.1.1.1 | GJPNBCKF_01519 or GJPNBCKF_03868 | -
rxn02996_c0: 4-Hydroxyphenylethanol:NAD+ oxidoreductase | NAD + Tyrosol ⇌ H+ + NADH + 4-Hydroxyphenylacetaldehyde | cytosol | 1.1.1.1 | GJPNBCKF_01519 or GJPNBCKF_03868 | -
rxn03601_c0: p-Methylbenzaldehyde:NADP+ oxidoreductase | H2O + NADP + p-Tolualdehyde ⇌ 2 H+ + NADPH + Toluate | cytosol | 1.2.1.28 | GJPNBCKF_00715 or GJPNBCKF_02933 or GJPNBCKF_03039 or GJPNBCKF_03333 or GJPNBCKF_03409 or GJPNBCKF_04011 or GJPNBCKF_04182 | -
rxn03934_c0: rxn03934 | H2O + NADP + o-Tolualdehyde ⇌ 2 H+ + NADPH + o-Toluate | cytosol | 1.2.1.28 | GJPNBCKF_00715 or GJPNBCKF_02933 or GJPNBCKF_03039 or GJPNBCKF_03333 or GJPNBCKF_03409 or GJPNBCKF_04011 or GJPNBCKF_04182 | -
rxn03935_c0: rxn03935 | H2O + NADP + m-Tolualdehyde ⇌ 2 H+ + NADPH + m-toluate | cytosol | 1.2.1.28 | GJPNBCKF_00715 or GJPNBCKF_02933 or GJPNBCKF_03039 or GJPNBCKF_03333 or GJPNBCKF_03409 or GJPNBCKF_04011 or GJPNBCKF_04182 | -
rxn07482_c0: 3-hydroxybenzaldehyde:NAD+ oxidoreductase | H2O + NAD + 3-Hydroxybenzaldehyde ⇌ 2 H+ + NADH + 3-Hydroxybenzoate | cytosol | 1.2.1.64 | GJPNBCKF_00715 or GJPNBCKF_02933 or GJPNBCKF_03039 or GJPNBCKF_03333 or GJPNBCKF_03409 or GJPNBCKF_03979 or GJPNBCKF_04011 or GJPNBCKF_04182 | -